Cyanoamino acid metabolism - Psychrobacter sp. P2G3
KEGG pathway pspg00460
Organism: Psychrobacter sp. P2G3 (Prokaryotes > Bacteria > other Gammaproteobacteria > Psychrobacter)
The steps and any description are KEGG's general ones. This genome's genes are matched to them by orthology.
Class: Metabolism > Metabolism of other amino acids

Reactions:
- L-Asparagine => L-Aspartate. L-Asparagine + H2O <=> L-Aspartate + Ammonia (R00485, EC 3.5.1.1). Catalysed by L-asparaginase: AK823_08835.
- 3-Cyano-L-alanine => gamma-Glutamyl-beta-cyanoalanine. 3-Cyano-L-alanine + L-Glutamate <=> gamma-Glutamyl-beta-cyanoalanine + H2O (R03970, EC 2.3.2.2). Catalysed by gamma-glutamyltranspeptidase / glutathione hydrolase: ggt (AK823_06725).
- 3-Aminopropiononitrile => gamma-Glutamyl-beta-aminopropiononitrile. 3-Aminopropiononitrile + L-Glutamate <=> gamma-Glutamyl-beta-aminopropiononitrile + H2O (R03971, EC 2.3.2.2). Catalysed by gamma-glutamyltranspeptidase / glutathione hydrolase: ggt.
- Glycine <=> L-Serine. 5,10-Methylenetetrahydrofolate + Glycine + H2O <=> Tetrahydrofolate + L-Serine (R00945, EC 2.1.2.1). Catalysed by glycine hydroxymethyltransferase: glyA (AK823_01885).
